Pentose phosphate pathway in Escherichia coli O104 H4 str Ec11 4988
Subsystem of AGORA2 Escherichia coli O104 H4 str Ec11 4988, a genome-scale metabolic model of Escherichia coli O104 H4 str Ec11 4988, version 2.01. It holds 32 reactions and 44 genes.

reaction | equation | compartment | EC | gene rule | PMID
5DGLCNR: 5-dehydro-D-gluconate reductase | 5-Dehydro-D-gluconate + H+ + NADPH <-> D-gluconate + NADP+ | cytosol | 1.1.1.69 | BAE65_RS24095 or WP_000998695.1 | -
GLCND: Gluconate dehydratase | D-gluconate -> 2-Dehydro-3-deoxy-D-gluconate + H2O | cytosol | 4.2.1.39 | WP_001273741.1 | -
GNK: gluconokinase | ATP + D-gluconate -> 6-Phospho-D-gluconate + ADP + H+ | cytosol | 2.7.1.12 | (WP_000108330.1 or BAE65_RS24105 or BAE65_RS19005) or (BAE65_RS19005 or BAE65_RS24105 or WP_000108330.1) | -
EDD: 6-phosphogluconate dehydratase | 6-Phospho-D-gluconate -> 2-Dehydro-3-deoxy-D-gluconate 6-phosphate + H2O | cytosol | 4.2.1.12 | 1240764.3.1992_2.peg | -
EDA: 2-dehydro-3-deoxy-phosphogluconate aldolase | 2-Dehydro-3-deoxy-D-gluconate 6-phosphate -> Glyceraldehyde 3-phosphate + Pyruvate | cytosol | 4.1.2.14 | - | -
DRPAr: 2-Deoxy-D-ribose-5-phosphate acetaldehyde-lyase | 2-deoxy-D-ribose 5-phosphate(2-) <-> Acetaldehyde + Glyceraldehyde 3-phosphate | cytosol | 4.1.2.4 | BAE65_RS24810 | -
TALA: Transaldolase | Glyceraldehyde 3-phosphate + Sedoheptulose 7-phosphate <-> D-Erythrose 4-phosphate + D-Fructose 6-phosphate | cytosol | 2.2.1.2 | 1240764.3.2704_41.peg or 1240764.3.4991_41.peg | -
FBA3: Sedoheptulose 1,7-bisphosphate D-glyceraldehyde-3-phosphate-lyase | Sedoheptulose 1,7-bisphosphate <-> Dihydroxyacetone phosphate + D-Erythrose 4-phosphate | cytosol | 4.1.2.13 | BAE65_RS15955 or BAE65_RS11675 | -
TKT2: Transketolase | D-Erythrose 4-phosphate + D-xylulose 5-phosphate(2-) <-> D-Fructose 6-phosphate + Glyceraldehyde 3-phosphate | cytosol | 2.2.1.1 | 1240764.3.2705_42.peg or 1240764.3.3204_42.peg | -
TDPGAT: D-xylulose-5-phosphate:thiamin diphosphate glycolaldehydetransferase | H+ + Thiamine diphosphate + D-xylulose 5-phosphate(2-) <-> alpha,beta-Dihydroxyethyl-ThDP + Glyceraldehyde 3-phosphate | cytosol | - | WP_000006808.1 | -
TKT1: Transketolase | alpha-D-Ribose 5-phosphate + D-xylulose 5-phosphate(2-) <-> Glyceraldehyde 3-phosphate + Sedoheptulose 7-phosphate | cytosol | 2.2.1.1 | 1240764.3.2705_42.peg or 1240764.3.3204_42.peg | -
PFK_3: ATPSedoheptulose 7-phosphate 1-phosphotransferase | ATP + Sedoheptulose 7-phosphate -> ADP + H+ + Sedoheptulose 1,7-bisphosphate | cytosol | 2.7.1.11 | BAE65_RS22040 | -
GND: Phosphogluconate Dehydrogenase | 6-Phospho-D-gluconate + NADP+ -> CO2 + NADPH + D-ribulose 5-phosphate(2-) | cytosol | 1.1.1.351, 1.1.1.44 | 1240764.3.2265_18.peg | -
RPE: Ribulose 5-Phosphate 3-Epimerase | D-ribulose 5-phosphate(2-) <-> D-xylulose 5-phosphate(2-) | cytosol | 5.1.3.1 | BAE65_RS18730 or WP_000816280.1 | -
RPI: Ribose-5-Phosphate Isomerase | alpha-D-Ribose 5-phosphate <-> D-ribulose 5-phosphate(2-) | cytosol | 5.3.1.6 | 1240764.3.4597_40.peg | -
DRBK: Deoxyribokinase | ATP + 2-deoxy-D-ribose -> 2-deoxy-D-ribose 5-phosphate(2-) + ADP + H+ | cytosol | 2.7.1.15 | WP_000160872.1 or WP_001300603.1 or BAE65_RS24265 or BAE65_RS21210 or WP_000350265.1 | -
r0570: 2-Deoxy-D-Ribose 1-Phosphate 1, 5-Phosphomutase Ec:5.4.2.7 | 2-Deoxy-D-ribose 1-phosphate <-> 2-deoxy-D-ribose 5-phosphate(2-) | cytosol | 5.4.2.7 | (WP_000816471.1 or BAE65_RS24820 or WP_000090635.1) or BAE65_RS23470 | -
G6PBDH: beta-D-Glucose-6-phosphateNADP+ 1-oxoreductase | beta-D-glucose 6-phosphate + NADP+ <-> 6-phospho-D-glucono-1,5-lactone + H+ + NADPH | cytosol | 1.1.1.49 | 1240764.3.1993_46.peg | -
PGL: 6-Phosphogluconolactonase | 6-phospho-D-glucono-1,5-lactone + H2O -> 6-Phospho-D-gluconate + H+ | cytosol | 3.1.1.31 | 1240764.3.530_32.peg | -
G6PDH2: glucose 6-phosphate dehydrogenase | D-Glucose 6-phosphate + NADP+ -> 6-phospho-D-glucono-1,5-lactone + H+ + NADPH | cytosol | - | 1240764.3.1993_46.peg | -
GLCDepp: Glucose dehydrogenase (ubiquinone-8 as acceptor), periplasmatic | D-glucose [periplasm] + H2O [periplasm] + Ubiquinone-8 [cytosol] -> D-gluconate [periplasm] + H+ [periplasm] + Ubiquinol-8 [cytosol] | several | - | - | -
GNOXmq: beta-D-Glucose:quinone 1-oxoreductase (menaquinone) | beta D-glucose + Menaquinone 8 <-> Gluconolactone + Menaquinol 8 | cytosol | - | 1240764.3.5110_17.peg | -
GNOXuqi: beta-D-Glucose:quinone 1-oxoreductase (ubiquinone), irreversible | beta D-glucose + Ubiquinone-8 -> Gluconolactone + Ubiquinol-8 | cytosol | - | 1240764.3.5110_17.peg | -
HMR_9800: ATP:Sedoheptulose 1-Phosphotransferase | Sedoheptulose + ATP <-> Sedoheptulose 1-phosphate + ADP + H+ | cytosol | 2.7.1.3 | BAE65_RS22365 | -
IDOND: L-idonate 5-dehydrogenase | 5-Dehydro-D-gluconate + H+ + NADH <-> L-Idonate + NAD+ | cytosol | 1.1.1.264 | (BAE65_RS24100 or WP_001197416.1) or (WP_001197416.1 or BAE65_RS24100) | -
IDOND2: L-indonate 5-dehydrogenase (NADP) | 5-Dehydro-D-gluconate + H+ + NADPH -> L-Idonate + NADP+ | cytosol | 1.1.1.264 | (BAE65_RS24100 or WP_001197416.1) or (BAE65_RS24100 or WP_001197416.1) | -
PPM: Phosphopentomutase | alpha-D-Ribose 1-phosphate <-> alpha-D-Ribose 5-phosphate | cytosol | 5.4.2.-, 5.4.2.2, 5.4.2.7 | (WP_000816471.1 or BAE65_RS24820 or WP_000090635.1) or (BAE65_RS06945 or WP_000775799.1) or BAE65_RS23470 | -
PRPPS: Phosphoribosylpyrophosphate Synthetase | ATP + alpha-D-Ribose 5-phosphate <-> AMP + H+ + 5-Phospho-alpha-D-ribose 1-diphosphate | cytosol | 2.7.6.1 | BAE65_RS06005 or WP_001298109.1 | -
RBK: Ribokinase | ATP + D-ribose -> ADP + H+ + alpha-D-Ribose 5-phosphate | cytosol | 2.7.1.15 | WP_000160872.1 or WP_001300603.1 or WP_000350265.1 or BAE65_RS21210 or BAE65_RS24265 | -
RBK_D: D-Ribulokinase | ATP + D-ribulose -> ADP + H+ + D-ribulose 5-phosphate(2-) | cytosol | 2.7.1.47 | (WP_000951795.1 or BAE65_RS25240) or (WP_001195605.1 or BAE65_RS11710) | -
RBK_L1: L-ribulokinase (L-ribulose) | ATP + L-Ribulose -> ADP + H+ + L-Ribulose 5-phosphate | cytosol | 2.7.1.16 | WP_000951795.1 or BAE65_RS25240 | -
XYLK: Xylulokinase | ATP + D-xylulose -> ADP + H+ + D-xylulose 5-phosphate(2-) | cytosol | 2.7.1.17 | BAE65_RS19855 | -